arsenic detoxification (mammals) in Diaphorobacter nitroreducens
Subsystem of Diaphorobacter-nitroreducens (paromita98/RECONSTRUCTION-OF-GENOME-SCALE-METABOLIC-MODEL), a genome-scale metabolic model of Diaphorobacter nitroreducens. It holds 11 reactions and 2 genes.

1. Adenosine:phosphate alpha-D-ribosyltransferase (rxn01138_c0), EC 2.4.2.1
   Phosphate + Adenosine ⇌ Adenine + Ribose 1-phosphate  (cytosol)
   Genes: NZ_CP016278_1_1260045_1259230 or NZ_CP016278_1_556002_555688

2. Deoxyadenosine:orthophosphate ribosyltransferase (rxn01859_c0), EC 2.4.2.1
   Phosphate + Deoxyadenosine ⇌ Adenine + deoxyribose-1-phosphate  (cytosol)
   Genes: NZ_CP016278_1_1260045_1259230 or NZ_CP016278_1_556002_555688

3. Deoxyguanosine:orthophosphate ribosyltransferase (rxn01446_c0), EC 2.4.2.1
   Phosphate + Deoxyguanosine ⇌ Guanine + deoxyribose-1-phosphate  (cytosol)
   Genes: NZ_CP016278_1_1260045_1259230 or NZ_CP016278_1_556002_555688

4. guanosine:phosphate alpha-D-ribosyltransferase (rxn01548_c0), EC 2.4.2.1
   Phosphate + Guanosine ⇌ Ribose 1-phosphate + Guanine  (cytosol)
   Genes: NZ_CP016278_1_1260045_1259230 or NZ_CP016278_1_556002_555688

5. inosine:phosphate alpha-D-ribosyltransferase (rxn01358_c0), EC 2.4.2.1
   Phosphate + Inosine ⇌ Ribose 1-phosphate + HYXN  (cytosol)
   Genes: NZ_CP016278_1_1260045_1259230 or NZ_CP016278_1_556002_555688

6. Deoxyinosine:orthophosphate ribosyltransferase (rxn01985_c0), EC 2.4.2.1
   Phosphate + Deoxyinosine ⇌ HYXN + deoxyribose-1-phosphate  (cytosol)
   Genes: NZ_CP016278_1_1260045_1259230 or NZ_CP016278_1_556002_555688

7. deoxyuridine:orthophosphate 2-deoxy-D-ribosyltransferase (rxn01799_c0), EC 2.4.2.1
   Phosphate + Deoxyuridine ⇌ Uracil + deoxyribose-1-phosphate  (cytosol)
   Genes: NZ_CP016278_1_1260045_1259230 or NZ_CP016278_1_556002_555688

8. purine-nucleoside:phosphate ribosyltransferase (rxn01684_c0), EC 2.4.2.1
   Phosphate + Nebularine ⇌ Ribose 1-phosphate + Purine  (cytosol)
   Genes: NZ_CP016278_1_1260045_1259230 or NZ_CP016278_1_556002_555688

9. N-Ribosylnicotinamide:orthophosphate ribosyltransferase (rxn01646_c0), EC 2.4.2.1
   Phosphate + N-Ribosylnicotinamide → H+ + Nicotinamide + Ribose 1-phosphate  (cytosol)
   Genes: NZ_CP016278_1_1260045_1259230 or NZ_CP016278_1_556002_555688

10. Nicotinate D-ribonucleoside:orthophosphate ribosyltransferase (rxn01647_c0), EC 2.4.2.1
   Phosphate + Nicotinate D-ribonucleoside → H+ + Ribose 1-phosphate + Niacin  (cytosol)
   Genes: NZ_CP016278_1_1260045_1259230 or NZ_CP016278_1_556002_555688

11. Xanthosine:orthophosphate ribosyltransferase (rxn01649_c0), EC 2.4.2.1
   Phosphate + Xanthosine → Ribose 1-phosphate + XAN  (cytosol)
   Genes: NZ_CP016278_1_1260045_1259230 or NZ_CP016278_1_556002_555688